A KEGG organism pathway
Organism: Streptococcus intermedius C270 (Prokaryotes > Bacteria > Bacilli > Streptococcus)
The steps and any description are KEGG's general ones. This genome's genes are matched to them by orthology.

[Reaction sequence 1]
Step 1: Pantothenate => D-4'-Phosphopantothenate. ATP + Pantothenate <=> ADP + D-4'-Phosphopantothenate (R03018, EC 2.7.1.33). Catalysed by type I pantothenate kinase: coaA (SII_0871).
Step 2: D-4'-Phosphopantothenate => (R)-4'-Phosphopantothenoyl-L-cysteine. CTP + D-4'-Phosphopantothenate + L-Cysteine <=> CMP + Diphosphate + (R)-4'-Phosphopantothenoyl-L-cysteine (R04231, EC 6.3.2.5). Catalysed by phosphopantothenate---cysteine ligase (CTP): coaB (SII_0557).
Step 3: (R)-4'-Phosphopantothenoyl-L-cysteine => Pantetheine 4'-phosphate. (R)-4'-Phosphopantothenoyl-L-cysteine <=> Pantetheine 4'-phosphate + CO2 (R03269, EC 4.1.1.36). Catalysed by phosphopantothenoylcysteine decarboxylase: coaC (SII_0556).
Step 4: Pantetheine 4'-phosphate <=> Dephospho-CoA. ATP + Pantetheine 4'-phosphate <=> Diphosphate + Dephospho-CoA (R03035, EC 2.7.7.3). Catalysed by pantetheine-phosphate adenylyltransferase: coaD (SII_1289).
Step 5: Dephospho-CoA => CoA. ATP + Dephospho-CoA <=> ADP + CoA (R00130, EC 2.7.1.24). Catalysed by dephospho-CoA kinase: coaE (SII_0726).

[Further reactions]
* 2-Dehydropantoate <=> (R)-Pantoate. (R)-Pantoate + NADP+ <=> 2-Dehydropantoate + NADPH + H+ (R02472, EC 1.1.1.169). Catalysed by 2-dehydropantoate 2-reductase: panE (SII_0750).
* L-Valine <=> 3-Methyl-2-oxobutanoic acid. L-Valine + 2-Oxoglutarate <=> 3-Methyl-2-oxobutanoic acid + L-Glutamate (R01214, EC 2.6.1.42). Catalysed by branched-chain amino acid aminotransferase: SII_0836.
* CoA + Apo-[acyl-carrier protein] => Acyl-carrier protein + Adenosine 3',5'-bisphosphate. CoA + Apo-[acyl-carrier protein] <=> Adenosine 3',5'-bisphosphate + Acyl-carrier protein (R01625, EC 2.7.8.7). Catalysed by holo-[acyl-carrier protein] synthase: acpS (SII_1468).
* Pyruvate => (S)-2-Acetolactate. (S)-2-Acetolactate + CO2 <=> 2 Pyruvate (R00226, EC 2.2.1.6). Catalysed by acetolactate synthase I/II/III large subunit: SII_0446.
* Pantetheine => Pantetheine 4'-phosphate. ATP + Pantetheine <=> ADP + Pantetheine 4'-phosphate (R02971, EC 2.7.1.33). Catalysed by type I pantothenate kinase: coaA.
* N-((R)-Pantothenoyl)-L-cysteine => (R)-4'-Phosphopantothenoyl-L-cysteine. ATP + N-((R)-Pantothenoyl)-L-cysteine <=> ADP + (R)-4'-Phosphopantothenoyl-L-cysteine (R04391, EC 2.7.1.33). Catalysed by type I pantothenate kinase: coaA.

The pathway described above: Pantothenate and CoA biosynthesis - Streptococcus intermedius C270
KEGG pathway siu00770
Class: Metabolism > Metabolism of cofactors and vitamins

[Modules complete in this genome]
* Coenzyme A biosynthesis, pantothenate => CoA (M00120)
